Tyrosine, Tryptophan, and Phenylalanine Metabolism in Peptoniphilus grossensis ph5
Subsystem of EMBL GEMs Peptoniphilus grossensis ph5, a genome-scale metabolic model of Peptoniphilus grossensis ph5. It holds 15 reactions and 12 genes.
The model file names no subsystems; reactions are grouped by the subsystem or pathway that their identifiers have in BiGG, VMH, KEGG or MetaCyc, so a group may be only a fragment of its pathway.

reaction | equation | compartment | EC | gene rule | PMID
DDPA: 3-deoxy-D-arabino-heptulosonate 7-phosphate synthetase | D-Erythrose 4-phosphate + H2O + Phosphoenolpyruvate → 2-Dehydro-3-deoxy-D-arabino-heptonate 7-phosphate + Phosphate | cytosol | 2.5.1.54 | WP_019124271.1 | -
DHQS: 3-dehydroquinate synthase | 2-Dehydro-3-deoxy-D-arabino-heptonate 7-phosphate → 3-Dehydroquinate + Phosphate | cytosol | 4.2.3.4 | aroB [WP_019124265_1] | -
DHQTi: 3-dehydroquinate dehydratase, irreversible | 3-Dehydroquinate → 3-Dehydroshikimate + H2O | cytosol | 4.2.1.10 | aroQ [WP_019124269_1] | -
SHK3Dr: Shikimate dehydrogenase | 3-Dehydroshikimate + H+ + Nicotinamide adenine dinucleotide phosphate - reduced ⇌ Nicotinamide adenine dinucleotide phosphate + Shikimate | cytosol | 1.1.1.282 | HGPG_RS01425 [WP_019124268_1] | -
SHKK: Shikimate kinase | ATP + Shikimate → ADP + H+ + Shikimate 5-phosphate | cytosol | 2.7.1.71 | - | -
PSCVT: 3-phosphoshikimate 1-carboxyvinyltransferase | Phosphoenolpyruvate + Shikimate 5-phosphate ⇌ 5-O-(1-Carboxyvinyl)-3-phosphoshikimate + Phosphate | cytosol | 2.5.1.19 | HGPG_RS01415 [WP_019124266_1] | -
CHORS: Chorismate synthase | 5-O-(1-Carboxyvinyl)-3-phosphoshikimate → Chorismate + Phosphate | cytosol | 4.2.3.5 | aroC [WP_019124267_1] | -
CHORM: Chorismate mutase | Chorismate → Prephenate | cytosol | 5.4.99.5 | WP_019124271.1 | -
PPNDH: Prephenate dehydratase | H+ + Prephenate → CO2 + H2O + Phenylpyruvate | cytosol | 4.2.1.91 | - | -
IOR2b: Indolepyruvate ferredoxin oxidoreductase (phenylpyvurate) | Coenzyme A + Phenylpyruvate + Ferredoxin (oxidized form 4:2) ⇌ CO2 + H+ + Phenylacetyl-CoA + Ferredoxin (reduced form 4:2) | cytosol | - | HGPG_RS07455 [WP_019125439_1] and HGPG_RS07460 [WP_019125440_1] and HGPG_RS07465 [WP_019125441_1] and HGPG_RS07470 [WP_019125442_1] | -
IOR3b: Indolepyruvate ferredoxin oxidoreductase (hydroxyphenylpyvurate) | 3-(4-Hydroxyphenyl)pyruvate + Coenzyme A + Ferredoxin (oxidized form 4:2) ⇌ CO2 + H+ + 4 Hydroxyphenylacetyl CoA C29H42N7O18P3S + Ferredoxin (reduced form 4:2) | cytosol | - | HGPG_RS07455 [WP_019125439_1] and HGPG_RS07460 [WP_019125440_1] and HGPG_RS07465 [WP_019125441_1] and HGPG_RS07470 [WP_019125442_1] | -
PHETA1: Phenylalanine transaminase | 2-Oxoglutarate + L-Phenylalanine ⇌ L-Glutamate + Phenylpyruvate | cytosol | 2.6.1.9 | HGPG_RS00220 [WP_019124061_1] | -
TYRTA: Tyrosine transaminase | 2-Oxoglutarate + L-Tyrosine ⇌ 3-(4-Hydroxyphenyl)pyruvate + L-Glutamate | cytosol | 2.6.1.1, 2.6.1.5, 2.6.1.57 | HGPG_RS00220 [WP_019124061_1] | -
INDPYRD: Indole 3 pyruvate decarboxylase | H+ + Indolepyruvate ⇌ CO2 + Indole 3 acetaldehyde | cytosol | 4.1.1.74 | - | -
TRPAS2: Tryptophanase (L-tryptophan) | H2O + L-Tryptophan ⇌ Indole + Ammonium + Pyruvate | cytosol | 4.1.99.1 | HGPG_RS04970 [WP_019124962_1] | -

Genes: WP_019124271.1, aroC, aroB, aroQ, HGPG_RS07455, HGPG_RS07460, HGPG_RS07465, HGPG_RS07470, HGPG_RS00220, HGPG_RS01415, HGPG_RS01425, HGPG_RS04970